Drug metabolism - other enzymes in Fannyhessea vaginae
Subsystem of 82135.84 (emmamglass/bacterialvaginosis_interactions), a genome-scale metabolic model of Fannyhessea vaginae. It holds 7 reactions and 5 genes.
The model file names no subsystems; reactions are grouped by the subsystem or pathway that their identifiers have in BiGG, VMH, KEGG or MetaCyc, so a group may be only a fragment of its pathway.
The model names genes by KEGG entries, such as glo:Glov_2578. These are probably homologs, not this organism's own genes.

reaction | equation | compartment | EC | gene rule | PMID
5-fluorouridine:phosphate alpha-D-ribosyltransferase | 5-FU + Ribose 1-phosphate => 5-Fluorouridine + Phosphate | cytosol | 2.4.2.3 | glo:Glov_2578 | -
5'-deoxy-5-fluorocytidine aminohydrolase | 5'-Deoxy-5-fluorocytidine + H2O + H+ <=> Doxifluridine + NH3 | cytosol | 3.5.4.5 | dau:Daud_2046 | -
6-Methylthiopurine 5'-Monophosphate Ribonucleotide:Diphosphate Phospho-D-Ribosyltransferase | 6-Methylmercaptopurine + PRPP <=> 6-Methylthioinosine-5'-monophosphate + PPi + H+ | cytosol | 2.4.2.8 | ols:Olsu_0092 | -
6-Thioinosine 5'-Monophosphate:Diphosphate Phospho-D-Ribosyltransferase | Mercaptopurine + PRPP <=> 6-Thioinosine 5'-monophosphate + PPi + H+ | cytosol | 2.4.2.8 | ols:Olsu_0092 | -
6-thioinosine 5'-monophosphate:NAD+ oxidoreductase | 6-Thioinosine 5'-monophosphate + H2O + NAD <=> 6-Thioxanthine 5'-monophosphate + NADH + H+ | cytosol | 1.1.1.205 | ols:Olsu_1037 | -
6-Thioxanthine 5'-Monophosphate:L-Glutamine Amido-Ligase (Amp-Forming) | H2O + ATP + L-Glutamine + 6-Thioxanthine 5'-monophosphate <=> 6-Thioguanosine monophosphate + PPi + AMP + L-Glutamate + 3 H+ | cytosol | 6.3.5.2 | ols:Olsu_0201 | -
6-Thioguanosine Monophosphate:Diphosphate Phospho-D-Ribosyltransferase | Thioguanine + PRPP <=> PPi + H+ + 6-Thioguanosine monophosphate | cytosol | 2.4.2.8 | ols:Olsu_0092 | -

Genes: glo:Glov_2578, ols:Olsu_1037, dau:Daud_2046, ols:Olsu_0201, ols:Olsu_0092